# De Novo Triacylglycerol Biosynthesis TG(15:0/18:1(11Z)/22:4(7Z,10Z,13Z,16Z)) (SMP0088875, PW089894)

Organism: Rattus norvegicus
Category: Metabolic

## Steps
1. NADH + Dihydroxyacetone phosphate + Hydrogen Ion => NAD + Glycerol 3-phosphate; catalysed by Glycerol-3-phosphate dehydrogenase [NAD(+)], cytoplasmic (Gpd1l)
2. Pentadecanoyl-CoA + Glycerol 3-phosphate => Coenzyme A + LPA(15:0/0:0); catalysed by Glycerol-3-phosphate acyltransferase 2, mitochondrial (Gpat2)
3. Transport: LPA(15:0/0:0) [Mitochondrial Outer Membrane] => LPA(15:0/0:0) [Endoplasmic Reticulum Membrane]
4. LPA(15:0/0:0) + cis-Vaccenoyl-CoA => Coenzyme A + PA(15:0/18:1(11Z)); catalysed by 1-acylglycerol-3-phosphate O-acyltransferase 1
5. Water + PA(15:0/18:1(11Z)) => DG(15:0/18:1(11Z)/0:0) + Phosphate; catalysed by Lipin 2
6. DG(15:0/18:1(11Z)/0:0) + Adrenoyl-CoA => Coenzyme A + TG(15:0/18:1(11Z)/22:4(7Z,10Z,13Z,16Z)); catalysed by Diacylglycerol O-acyltransferase (Dgat1)

## Linked pathways
Glycolysis via Dihydroxyacetone phosphate

## Proteins
Glycerol-3-phosphate dehydrogenase [NAD(+)] (Gpd1l, D3ZAP9); Glycerol-3-phosphate acyltransferase 2, mitochondrial (Gpat2, D3ZI76); 1-acylglycerol-3-phosphate O-acyltransferase 1; Lipin 2; Diacylglycerol O-acyltransferase 1 (Dgat1, Q9ERM3)

## Metabolites
Adrenoyl-CoA; Coenzyme A; DG(15:0/18:1(11Z)/0:0); Dihydroxyacetone phosphate; Glycerol 3-phosphate; Hydrogen Ion; LPA(15:0/0:0); NAD; NADH; PA(15:0/18:1(11Z)); Pentadecanoyl-CoA; Phosphate; TG(15:0/18:1(11Z)/22:4(7Z,10Z,13Z,16Z)); Water; cis-Vaccenoyl-CoA

## Summary
A triglyceride (TG, triacylglycerol, TAG, or triacylglyceride) is an ester derived from glycerol and three fatty acids. Triglycerides are the main constituents of body fat in humans and other animals, as well as vegetable fat. They are also present in the blood to enable the bidirectional transference of adipose fat and blood glucose from the liver, and are a major component of human skin oils (Wikipedia). De novo biosynthesis of triglycerides is also known as the phosphatidic acid pathway, and it is mainly associated with the liver and adipose tissue. All membrane-localized enzymes are coloured dark green in the image. First, dihydroxyacetone phosphate (or glycerone phosphate) from glycolysis is used by the cytosolic enzyme glycerol-3-phosphate dehydrogenase [NAD(+)] to synthesize sn-glycerol 3-phosphate. Second, the mitochondrial outer membrane enzyme glycerol-3-phosphate acyltransferase esterifies an acyl-group to the sn-1 position of sn-glycerol 3-phosphate to form 1-acyl-sn-glycerol 3-phosphate (lysophosphatidic acid or LPA). The next three steps are localized to the endoplasmic reticulum membrane. The enzyme 1-acyl-sn-glycerol-3-phosphate acyltransferase converts LPA into phosphatidic acid (1,2-diacyl-sn-glycerol 3-phosphate) by esterifying an acyl-group to the sn-2 position of the glycerol backbone. Next, magnesium-dependent phosphatidate phosphatase catalyzes the conversion of phosphatidic acid into diacylglycerol. Last, the enzyme diacylglycerol O-acyltransferase synthesizes triacylglycerol from diacylglycerol and a fatty acyl-CoA.